One subsystem of filtered-Reactions.tbl (DriesClose/Validation-PaRMMoSaHN), a genome-scale metabolic model of an organism or community that the file does not name: 12 reactions and 19 genes.

reaction | equation | compartment | EC | gene rule | PMID
ATP phosphohydrolase (protein-secreting) | H2O + ATP -> Phosphate + H+ + ADP | cytosol | 7.1.2.2, 3.6.3.14 | (KDHFCO_10065 and KDHFCO_10075) or KDHFCO_01420 or KDHFCO_01425 or KDHFCO_01725 or KDHFCO_01730 or KDHFCO_06260 or KDHFCO_06265 or KDHFCO_06510 or KDHFCO_08035 or KDHFCO_08250 or KDHFCO_08415 or KDHFCO_09605 or KDHFCO_09630 or KDHFCO_09810 or KDHFCO_09815 or KDHFCO_10050 or KDHFCO_10265 | -
UDP phosphohydrolase | H2O + UDP -> Phosphate + 2 H+ + UMP | cytosol | 3.6.1.6 | KDHFCO_08035 | -
UTP phosphohydrolase | H2O + UTP -> Phosphate + H+ + UDP | cytosol | 3.6.1.15 | KDHFCO_08035 | -
GDP phosphohydrolase | H2O + GDP -> Phosphate + 2 H+ + GMP | cytosol | 3.6.1.6 | KDHFCO_08035 | -
GTP phosphohydrolase (vesicle-releasing) | H2O + GTP -> Phosphate + H+ + GDP | cytosol | 3.6.1.15 | KDHFCO_08035 | -
UTP:ammonia ligase(ADP-forming) | ATP + NH3 + UTP -> Phosphate + 2 H+ + ADP + CTP | cytosol | 6.3.4.2 | KDHFCO_02430 | -
CTP phosphohydrolase | H2O + CTP -> Phosphate + H+ + CDP | cytosol | 3.6.1.15 | KDHFCO_08035 | -
CDP phosphohydrolase | H2O + CDP -> Phosphate + 2 H+ + CMP | cytosol | 3.6.1.6 | KDHFCO_08035 | -
UTP:L-glutamine amido-ligase (ADP-forming) | H2O + ATP + L-Glutamine + UTP -> Phosphate + 2 H+ + ADP + L-Glutamate + CTP | cytosol | 6.3.4.2 | KDHFCO_02430 | -
ITP phosphohydrolase | H2O + ITP -> Phosphate + H+ + IDP | cytosol | 3.6.1.15 | KDHFCO_08035 | -
IDP phosphohydrolase | H2O + IDP -> Phosphate + 2 H+ + IMP | cytosol | 3.6.1.6 | KDHFCO_08035 | -
dTDP phosphohydrolase | H2O + dTDP -> Phosphate + 2 H+ + dTMP | cytosol | 3.6.1.6 | KDHFCO_08035 | -

Genes: KDHFCO_10065, KDHFCO_10075, KDHFCO_01420, KDHFCO_01425, KDHFCO_01725, KDHFCO_01730, KDHFCO_06260, KDHFCO_06265, KDHFCO_06510, KDHFCO_08035, KDHFCO_08250, KDHFCO_08415, KDHFCO_09605, KDHFCO_09630, KDHFCO_09810, KDHFCO_09815, KDHFCO_10050, KDHFCO_10265, KDHFCO_02430

Subsystem: UTP and CTP dephosphorylation II